521006.8 (emmamglass/Bacterial_Pathogens_GENRE_Database): Citrate cycle (TCA cycle)
Organism: Neisseria gonorrhoeae NCCP11945
12 reactions and 21 genes.
The model file names no subsystems; reactions are grouped by the subsystem or pathway that their identifiers have in BiGG, VMH, KEGG or MetaCyc, so a group may be only a fragment of its pathway.
The model names genes by KEGG entries, such as ngk:NGK_0887. These are probably homologs, not this organism's own genes.

1. Succinate Thiokinase, EC 6.2.1.5
   Succinate + ATP + CoA <-> Succinyl-CoA + ADP + Phosphate  (cytosol)
   Genes: ngk:NGK_0887 or ngk:NGK_0888

2. 2-oxoacid dehydrogenase family protein, EC 2.3.1.61
   Succinyl-CoA + Dihydrolipoamide-E <-> S-Succinyldihydrolipoamide-E + CoA  (cytosol)
   Genes: ngo:NGO0916

3. 2-oxoglutarate dehydrogenase E1 component, putative / oxoglutarate decarboxylase, putative / alpha-ketoglutaric dehydrogenase, putative, EC 1.2.4.2
   3-Carboxy-1-hydroxypropyl-ThPP + Enzyme N6-(lipoyl)lysine <-> TPP + S-Succinyldihydrolipoamide-E  (cytosol)
   Genes: ngk:NGK_0882

4. 2-Oxoglutarate Dehydrogenase E1 Component, Putative / Oxoglutarate Decarboxylase, Putative / Alpha-Ketoglutaric Dehydrogenase, Putative, EC 1.2.4.2
   2-Oxoglutarate + TPP + H+ -> 3-Carboxy-1-hydroxypropyl-ThPP + CO2  (cytosol)
   Genes: ngk:NGK_0882

5. (S)-Malate:(acceptor) oxidoreductase, EC 1.1.5.4
   L-Malate + A <-> Oxaloacetate + AH2  (cytosol)
   Genes: art:Arth_2549 or acti:UA75_05545 or ngo:NGO1980

6. Citrate Synthase, EC 2.3.3.1, 2.3.3.16, 2.3.3.3
   H2O + Acetyl-CoA + Oxaloacetate -> CoA + H+ + Citrate  (cytosol)
   Genes: ngo:NGO0918 or vtu:IX91_24070

7. Aconitate Hydratase, EC 4.2.1.3, 4.2.1.4
   Citrate <-> H2O + cis-Aconitate  (cytosol)
   Genes: ngo:NGO1231 or teh:GKE56_06100 or afa:UZ73_16120

8. Aconitate Hydratase, Cytoplasmic, Putative / Citrate Hydro-Lyase/Aconitase, Putative, EC 4.2.1.3
   cis-Aconitate + H2O <-> Isocitrate  (cytosol)
   Genes: ngo:NGO1231 or teh:GKE56_06100 or afa:UZ73_16120

9. Isocitrate:Nadp+ Oxidoreductase, EC 1.1.1.42
   NADP + Isocitrate <-> NADPH + H+ + Oxalosuccinate  (cytosol)
   Genes: ngk:NGK_0685

10. IDH (ambiguous), EC 1.1.1.42, 4.1.1.-
   Oxalosuccinate + H+ -> CO2 + 2-Oxoglutarate  (cytosol)
   Genes: ngk:NGK_0685

11. Fumarate Hydratase, EC 4.2.1.2
   L-Malate <-> Fumarate + H2O  (cytosol)
   Genes: ncz:NCTC10294_01090 or ngk:NGK_2008 or ngk:NGK_0758

12. Complex_II, EC 1.3.5.1
   Q + Succinate <-> QH2 + Fumarate  (cytosol)
   Genes: ngo:NGO0923 or lhk:LHK_02418 or ngk:NGK_0879 or ngo:NGO0921 or ngo:NGO0922

Genes: ngo:NGO1231, teh:GKE56_06100, afa:UZ73_16120, ngk:NGK_0887, ngk:NGK_0888, art:Arth_2549, acti:UA75_05545, ngo:NGO1980, ncz:NCTC10294_01090, ngk:NGK_2008, ngk:NGK_0758, ngo:NGO0923, lhk:LHK_02418, ngk:NGK_0879, ngo:NGO0921, ngo:NGO0922, ngo:NGO0916, ngo:NGO0918, vtu:IX91_24070, ngk:NGK_0685, ngk:NGK_0882